AGORA2 Streptococcus mutans TCI 191: Fatty acid oxidation
Organism: Streptococcus mutans TCI 191
10 reactions and 7 genes.

1. Acetyl Coenzyme A Carboxylase, EC 6.4.1.2
   Acetyl-CoA + ATP + Bicarbonate => ADP + H+ + Malonyl-CoA + phosphate  (cytosol)
   Genes: K9I_RS0104425
   Rhea 11311; KEGG R00742; MetaNetX MNXR95219

2. Acylcoa Hydrolase, Cis, Cis-11, 14-Eicosadienoyl Coenzyme A
   cis,cis-11,14-eicosadienoyl-CoA + H2O => CoA + Cis,Cis-11,14-Eicosadienoic Acid + H+  (cytosol)
   Genes: K9I_RS0100515 or WP_002278414.1

3. (13Z,16Z)-Docosadi-13,16-enoyl-CoA hydrolase
   (13Z,16Z)-Docosadi-13,16-enoyl-CoA + H2O <=> CoA + 13,16-Docosadienoic acid + 2 H+  (cytosol)
   Genes: WP_002278414.1 or K9I_RS0100515

4. fatty-acyl-ACP hydrolase, EC 3.1.2.21
   H2O + Octanoyl-ACP (n-C8:0ACP) => acyl carrier protein + H+ + octanoate (n-C8:0)  (cytosol)
   Genes: WP_002278414.1 or K9I_RS0100515
   MetaNetX MNXR82687

5. Acetyl Coenzyme A Acp Transacylase, EC 2.3.1.38
   acyl carrier protein + Acetyl-CoA <=> Acetyl-ACP + CoA  (cytosol)
   Genes: K9I_RS0107565 and K9I_RS0107590
   MetaNetX MNXR35617

6. fatty-acyl-ACP hydrolase
   Decanoyl-ACP (n-C10:0ACP) + H2O <=> acyl carrier protein + caprate + H+  (cytosol)
   Genes: K9I_RS0100515 or WP_002278414.1

7. Palmitoyl Coenzyme A Hydrolase, EC 3.1.2.2
   clupanodonyl CoA + H2O => clupanodonic acid + CoA + H+  (cytosol)
   Genes: WP_002278414.1 or K9I_RS0100515

8. Palmitoyl Coenzyme A Hydrolase, EC 3.1.2.2
   11Z,14Z,17Z-Eicosatrienoyl Coenzyme A + H2O => 11,14,17-Eicosatrienoic acid + CoA + H+  (cytosol)
   Genes: K9I_RS0100515 or WP_002278414.1

9. Palmitoyl Coenzyme A Hydrolase, EC 3.1.2.2
   adrenyl coenzyme A + H2O => adrenic acid + CoA + H+  (cytosol)
   Genes: K9I_RS0100515 or WP_002278414.1

10. Palmitoyl-CoA:retinol O-acyltransferase
   O2 + Palmitoyl-CoA (n-C16:0CoA) + All-trans-Retinol => Retinyl Palmitate + CoA + H2O  (cytosol)
   Genes: K9I_RS0104515 or WP_002265025.1